Reactions with no subsystem in Bacillus cereus (strain AH820) (part 57 of 76)
Subsystem of Path2Models BMID000000140499, a genome-scale metabolic model of Bacillus cereus (strain AH820). It holds 771 reactions and 20000 genes.

reaction | equation | compartment | EC | gene rule | PMID
(continued) or MetaCyc_GHSL_1385_MONOMER_3057 or MetaCyc_GHSL_1385_MONOMER_3058 or MetaCyc_GHSL_1385_MONOMER_3059 or MetaCyc_GHSL_1385_MONOMER_3060 or MetaCyc_GHSL_1385_MONOMER_3061 or MetaCyc_GHSL_1385_MONOMER_3062 or MetaCyc_GHSL_1385_MONOMER_3063 or MetaCyc_GHSL_1385_MONOMER_3064 or MetaCyc_GHSL_1385_MONOMER_3065 or MetaCyc_GHSL_1385_MONOMER_3066 or MetaCyc_GHSL_1385_MONOMER_3067 or MetaCyc_GHSL_1385_MONOMER_3068 or MetaCyc_GHSL_1385_MONOMER_3069 or MetaCyc_GHSL_1385_MONOMER_3070 or MetaCyc_GHSL_1385_MONOMER_3071 or MetaCyc_GHSL_1385_MONOMER_3072 or MetaCyc_GHSL_1385_MONOMER_3073 or MetaCyc_GHSL_1385_MONOMER_3074 or MetaCyc_GHSL_1385_MONOMER_3075 or MetaCyc_GHSL_1385_MONOMER_3076 or MetaCyc_GHSL_1385_MONOMER_3077 or MetaCyc_GHSL_1385_MONOMER_3078 or MetaCyc_GHSL_1385_MONOMER_3079 or MetaCyc_GHSL_1385_MONOMER_3080 or MetaCyc_GHSL_1385_MONOMER_3081 or MetaCyc_GHSL_1385_MONOMER_3082 or MetaCyc_GHSL_1385_MONOMER_3083 or MetaCyc_GHSL_1385_MONOMER_3084 or MetaCyc_GHSL_1385_MONOMER_3085 or MetaCyc_GHSL_1385_MONOMER_3086 or MetaCyc_GHSL_1385_MONOMER_3087 or MetaCyc_GHSL_1385_MONOMER_3088 or MetaCyc_GHSL_1385_MONOMER_3089 or MetaCyc_GHSL_1385_MONOMER_3090 or MetaCyc_GHSL_1385_MONOMER_3091 or MetaCyc_GHSL_1385_MONOMER_3092 or MetaCyc_GHSL_1385_MONOMER_3093 or MetaCyc_GHSL_1385_MONOMER_3094 or MetaCyc_GHSL_1385_MONOMER_3095 or MetaCyc_GHSL_1385_MONOMER_3096 or MetaCyc_GHSL_1385_MONOMER_3097 or MetaCyc_GHSL_1385_MONOMER_3098 or MetaCyc_GHSL_1385_MONOMER_3099 or MetaCyc_GHSL_1385_MONOMER_3100 or MetaCyc_GHSL_1385_MONOMER_3101 or MetaCyc_GHSL_1385_MONOMER_3102 or MetaCyc_GHSL_1385_MONOMER_3103 or MetaCyc_GHSL_1385_MONOMER_3104 or MetaCyc_GHSL_1385_MONOMER_3105 or MetaCyc_GHSL_1385_MONOMER_3106 or MetaCyc_GHSL_1385_MONOMER_3107 or MetaCyc_GHSL_1385_MONOMER_3108 or MetaCyc_GHSL_1385_MONOMER_3109 or MetaCyc_GHSL_1385_MONOMER_3110 or MetaCyc_GHSL_1385_MONOMER_3111 or MetaCyc_GHSL_1385_MONOMER_3112 or MetaCyc_GHSL_1385_MONOMER_3113 or MetaCyc_GHSL_1385_MONOMER_3114 or MetaCyc_GHSL_1385_MONOMER_3115 or MetaCyc_GHSL_1385_MONOMER_3116 or MetaCyc_GHSL_1385_MONOMER_3117 or MetaCyc_GHSL_1385_MONOMER_3118 or MetaCyc_GHSL_1385_MONOMER_3119 or MetaCyc_GHSL_1385_MONOMER_3120 or MetaCyc_GHSL_1385_MONOMER_3121 or MetaCyc_GHSL_1385_MONOMER_3122 or MetaCyc_GHSL_1385_MONOMER_3123 or MetaCyc_GHSL_1385_MONOMER_3124 or MetaCyc_GHSL_1385_MONOMER_3125 or MetaCyc_GHSL_1385_MONOMER_3126 or MetaCyc_GHSL_1385_MONOMER_3127 or MetaCyc_GHSL_1385_MONOMER_3128 or MetaCyc_GHSL_1385_MONOMER_3129 or MetaCyc_GHSL_1385_MONOMER_3130 or MetaCyc_GHSL_1385_MONOMER_3131 or MetaCyc_GHSL_1385_MONOMER_3132 or MetaCyc_GHSL_1385_MONOMER_3133 or MetaCyc_GHSL_1385_MONOMER_3134 or MetaCyc_GHSL_1385_MONOMER_3135 or MetaCyc_GHSL_1385_MONOMER_3136 or MetaCyc_GHSL_1385_MONOMER_3137 or MetaCyc_GHSL_1385_MONOMER_3138 or MetaCyc_GHSL_1385_MONOMER_3139 or MetaCyc_GHSL_1385_MONOMER_3140 or MetaCyc_GHSL_1385_MONOMER_3141 or MetaCyc_GHSL_1385_MONOMER_3142 or MetaCyc_GHSL_1385_MONOMER_3143 or MetaCyc_GHSL_1385_MONOMER_3144 or MetaCyc_GHSL_1385_MONOMER_3145 or MetaCyc_GHSL_1385_MONOMER_3146 or MetaCyc_GHSL_1385_MONOMER_3147 or MetaCyc_GHSL_1385_MONOMER_3148 or MetaCyc_GHSL_1385_MONOMER_3149 or MetaCyc_GHSL_1385_MONOMER_3150 or MetaCyc_GHSL_1385_MONOMER_3151 or MetaCyc_GHSL_1385_MONOMER_3152 or MetaCyc_GHSL_1385_MONOMER_3153 or MetaCyc_GHSL_1385_MONOMER_3154 or MetaCyc_GHSL_1385_MONOMER_3155 or MetaCyc_GHSL_1385_MONOMER_3156 or MetaCyc_GHSL_1385_MONOMER_3157 or MetaCyc_GHSL_1385_MONOMER_3158 or MetaCyc_GHSL_1385_MONOMER_3159 or MetaCyc_GHSL_1385_MONOMER_3160 or MetaCyc_GHSL_1385_MONOMER_3161 or MetaCyc_GHSL_1385_MONOMER_3162 or MetaCyc_GHSL_1385_MONOMER_3163 or MetaCyc_GHSL_1385_MONOMER_3164 or MetaCyc_GHSL_1385_MONOMER_3165 or MetaCyc_GHSL_1385_MONOMER_3166 or MetaCyc_GHSL_1385_MONOMER_3167 or MetaCyc_GHSL_1385_MONOMER_3168 or MetaCyc_GHSL_1385_MONOMER_3169 or MetaCyc_GHSL_1385_MONOMER_3170 or MetaCyc_GHSL_1385_MONOMER_3171 or MetaCyc_GHSL_1385_MONOMER_3172 or MetaCyc_GHSL_1385_MONOMER_3173 or MetaCyc_GHSL_1385_MONOMER_3174 or MetaCyc_GHSL_1385_MONOMER_3175 or MetaCyc_GHSL_1385_MONOMER_3176 or MetaCyc_GHSL_1385_MONOMER_3177 or MetaCyc_GHSL_1385_MONOMER_3178 or MetaCyc_GHSL_1385_MONOMER_3179 or MetaCyc_GHSL_1385_MONOMER_3180 or MetaCyc_GHSL_1385_MONOMER_3181 or MetaCyc_GHSL_1385_MONOMER_3182 or MetaCyc_GHSL_1385_MONOMER_3183 or MetaCyc_GHSL_1385_MONOMER_3184 or MetaCyc_GHSL_1385_MONOMER_3185 or MetaCyc_GHSL_1385_MONOMER_3186 or MetaCyc_GHSL_1385_MONOMER_3187 or MetaCyc_GHSL_1385_MONOMER_3188 or MetaCyc_GHSL_1385_MONOMER_3189 or MetaCyc_GHSL_1385_MONOMER_3190 or MetaCyc_GHSL_1385_MONOMER_3191 or MetaCyc_GHSL_1385_MONOMER_3192 or MetaCyc_GHSL_1385_MONOMER_3193 or MetaCyc_GHSL_1385_MONOMER_3194 or MetaCyc_GHSL_1385_MONOMER_3195 or MetaCyc_GHSL_1385_MONOMER_3196 or MetaCyc_GHSL_1385_MONOMER_3197 or MetaCyc_GHSL_1385_MONOMER_3198 or MetaCyc_GHSL_1385_MONOMER_3199 or MetaCyc_GHSL_1385_MONOMER_3200 or MetaCyc_GHSL_1385_MONOMER_3201 or MetaCyc_GHSL_1385_MONOMER_3202 or MetaCyc_GHSL_1385_MONOMER_3203 or MetaCyc_GHSL_1385_MONOMER_3204 or MetaCyc_GHSL_1385_MONOMER_3205 or MetaCyc_GHSL_1385_MONOMER_3206 or MetaCyc_GHSL_1385_MONOMER_3207 or MetaCyc_GHSL_1385_MONOMER_3208 or MetaCyc_GHSL_1385_MONOMER_3209 or MetaCyc_GHSL_1385_MONOMER_3210 or MetaCyc_GHSL_1385_MONOMER_3211 or MetaCyc_GHSL_1385_MONOMER_3212 or MetaCyc_GHSL_1385_MONOMER_3213 or MetaCyc_GHSL_1385_MONOMER_3214 or MetaCyc_GHSL_1385_MONOMER_3215 or MetaCyc_GHSL_1385_MONOMER_3216 or MetaCyc_GHSL_1385_MONOMER_3217 or MetaCyc_GHSL_1385_MONOMER_3218 or MetaCyc_GHSL_1385_MONOMER_3219 or MetaCyc_GHSL_1385_MONOMER_3220 or MetaCyc_GHSL_1385_MONOMER_3221 or MetaCyc_GHSL_1385_MONOMER_3222 or MetaCyc_GHSL_1385_MONOMER_3223 or MetaCyc_GHSL_1385_MONOMER_3224 or MetaCyc_GHSL_1385_MONOMER_3225 or MetaCyc_GHSL_1385_MONOMER_3226 or MetaCyc_GHSL_1385_MONOMER_3227 or MetaCyc_GHSL_1385_MONOMER_3228 or MetaCyc_GHSL_1385_MONOMER_3229 or MetaCyc_GHSL_1385_MONOMER_3230 or MetaCyc_GHSL_1385_MONOMER_3231 or MetaCyc_GHSL_1385_MONOMER_3232 or MetaCyc_GHSL_1385_MONOMER_3233 or MetaCyc_GHSL_1385_MONOMER_3234 or MetaCyc_GHSL_1385_MONOMER_3235 or MetaCyc_GHSL_1385_MONOMER_3236 or MetaCyc_GHSL_1385_MONOMER_3237 or MetaCyc_GHSL_1385_MONOMER_3238 or MetaCyc_GHSL_1385_MONOMER_3239 or MetaCyc_GHSL_1385_MONOMER_3240 or MetaCyc_GHSL_1385_MONOMER_3241 or MetaCyc_GHSL_1385_MONOMER_3242 or MetaCyc_GHSL_1385_MONOMER_3243 or MetaCyc_GHSL_1385_MONOMER_3244 or MetaCyc_GHSL_1385_MONOMER_3245 or MetaCyc_GHSL_1385_MONOMER_3246 or MetaCyc_GHSL_1385_MONOMER_3247 or MetaCyc_GHSL_1385_MONOMER_3248 or MetaCyc_GHSL_1385_MONOMER_3249 or MetaCyc_GHSL_1385_MONOMER_3250 or MetaCyc_GHSL_1385_MONOMER_3251 or MetaCyc_GHSL_1385_MONOMER_3252 or MetaCyc_GHSL_1385_MONOMER_3253 or MetaCyc_GHSL_1385_MONOMER_3254 or MetaCyc_GHSL_1385_MONOMER_3255 or MetaCyc_GHSL_1385_MONOMER_3256 or MetaCyc_GHSL_1385_MONOMER_3257 or MetaCyc_GHSL_1385_MONOMER_3258 or MetaCyc_GHSL_1385_MONOMER_3259 or MetaCyc_GHSL_1385_MONOMER_3260 or MetaCyc_GHSL_1385_MONOMER_3261 or MetaCyc_GHSL_1385_MONOMER_3262 or MetaCyc_GHSL_1385_MONOMER_3263 or MetaCyc_GHSL_1385_MONOMER_3264 or MetaCyc_GHSL_1385_MONOMER_3265 or MetaCyc_GHSL_1385_MONOMER_3266 or MetaCyc_GHSL_1385_MONOMER_3267 or MetaCyc_GHSL_1385_MONOMER_3268 or MetaCyc_GHSL_1385_MONOMER_3269 or MetaCyc_GHSL_1385_MONOMER_3270 or MetaCyc_GHSL_1385_MONOMER_3271 or MetaCyc_GHSL_1385_MONOMER_3272 or MetaCyc_GHSL_1385_MONOMER_3273 or MetaCyc_GHSL_1385_MONOMER_3274 or MetaCyc_GHSL_1385_MONOMER_3275 or MetaCyc_GHSL_1385_MONOMER_3276 or MetaCyc_GHSL_1385_MONOMER_3277 or MetaCyc_GHSL_1385_MONOMER_3278 or MetaCyc_GHSL_1385_MONOMER_3279 or MetaCyc_GHSL_1385_MONOMER_3280 or MetaCyc_GHSL_1385_MONOMER_3281 or MetaCyc_GHSL_1385_MONOMER_3282 or MetaCyc_GHSL_1385_MONOMER_3283 or MetaCyc_GHSL_1385_MONOMER_3284 or MetaCyc_GHSL_1385_MONOMER_3285 or MetaCyc_GHSL_1385_MONOMER_3286 or MetaCyc_GHSL_1385_MONOMER_3287 or MetaCyc_GHSL_1385_MONOMER_3288 or MetaCyc_GHSL_1385_MONOMER_3289 or MetaCyc_GHSL_1385_MONOMER_3290 or MetaCyc_GHSL_1385_MONOMER_3291 or MetaCyc_GHSL_1385_MONOMER_3292 or MetaCyc_GHSL_1385_MONOMER_3293 or MetaCyc_GHSL_1385_MONOMER_3294 or MetaCyc_GHSL_1385_MONOMER_3295 or MetaCyc_GHSL_1385_MONOMER_3296 or MetaCyc_GHSL_1385_MONOMER_3297 or MetaCyc_GHSL_1385_MONOMER_3298 or MetaCyc_GHSL_1385_MONOMER_3299 or MetaCyc_GHSL_1385_MONOMER_3300 or MetaCyc_GHSL_1385_MONOMER_3301 or MetaCyc_GHSL_1385_MONOMER_3302 or MetaCyc_GHSL_1385_MONOMER_3303 or MetaCyc_GHSL_1385_MONOMER_3304 or MetaCyc_GHSL_1385_MONOMER_3305 or MetaCyc_GHSL_1385_MONOMER_3306 or MetaCyc_GHSL_1385_MONOMER_3307 or MetaCyc_GHSL_1385_MONOMER_3308 or MetaCyc_GHSL_1385_MONOMER_3309 or MetaCyc_GHSL_1385_MONOMER_3310 or MetaCyc_GHSL_1385_MONOMER_3311 or MetaCyc_GHSL_1385_MONOMER_3312 or MetaCyc_GHSL_1385_MONOMER_3313 or MetaCyc_GHSL_1385_MONOMER_3314 or MetaCyc_GHSL_1385_MONOMER_3315 or MetaCyc_GHSL_1385_MONOMER_3316 or MetaCyc_GHSL_1385_MONOMER_3317 or MetaCyc_GHSL_1385_MONOMER_3318 or MetaCyc_GHSL_1385_MONOMER_3319 or MetaCyc_GHSL_1385_MONOMER_3320 or MetaCyc_GHSL_1385_MONOMER_3321 or MetaCyc_GHSL_1385_MONOMER_3322 or MetaCyc_GHSL_1385_MONOMER_3323 or MetaCyc_GHSL_1385_MONOMER_3324 or MetaCyc_GHSL_1385_MONOMER_3325 or MetaCyc_GHSL_1385_MONOMER_3326 or MetaCyc_GHSL_1385_MONOMER_3327 or MetaCyc_GHSL_1385_MONOMER_3328 or MetaCyc_GHSL_1385_MONOMER_3329 or MetaCyc_GHSL_1385_MONOMER_3330 or MetaCyc_GHSL_1385_MONOMER_3331 or MetaCyc_GHSL_1385_MONOMER_3332 or MetaCyc_GHSL_1385_MONOMER_3333 or MetaCyc_GHSL_1385_MONOMER_3334 or MetaCyc_GHSL_1385_MONOMER_3335 or MetaCyc_GHSL_1385_MONOMER_3336 or MetaCyc_GHSL_1385_MONOMER_3337 or MetaCyc_GHSL_1385_MONOMER_3338 or MetaCyc_GHSL_1385_MONOMER_3339 or MetaCyc_GHSL_1385_MONOMER_3340 or MetaCyc_GHSL_1385_MONOMER_3341 or MetaCyc_GHSL_1385_MONOMER_3342 or MetaCyc_GHSL_1385_MONOMER_3343 or MetaCyc_GHSL_1385_MONOMER_3344 or MetaCyc_GHSL_1385_MONOMER_3345 or MetaCyc_GHSL_1385_MONOMER_3346 or MetaCyc_GHSL_1385_MONOMER_3347 or MetaCyc_GHSL_1385_MONOMER_3348 or MetaCyc_GHSL_1385_MONOMER_3349 or MetaCyc_GHSL_1385_MONOMER_3350 or MetaCyc_GHSL_1385_MONOMER_3351 or MetaCyc_GHSL_1385_MONOMER_3352 or MetaCyc_GHSL_1385_MONOMER_3353 or MetaCyc_GHSL_1385_MONOMER_3354 or MetaCyc_GHSL_1385_MONOMER_3355 or MetaCyc_GHSL_1385_MONOMER_3356 or MetaCyc_GHSL_1385_MONOMER_3357 or MetaCyc_GHSL_1385_MONOMER_3358 or MetaCyc_GHSL_1385_MONOMER_3359 or MetaCyc_GHSL_1385_MONOMER_3360 or MetaCyc_GHSL_1385_MONOMER_3361 or MetaCyc_GHSL_1385_MONOMER_3362 or MetaCyc_GHSL_1385_MONOMER_3363 or MetaCyc_GHSL_1385_MONOMER_3364 or MetaCyc_GHSL_1385_MONOMER_3365 or MetaCyc_GHSL_1385_MONOMER_3366 or MetaCyc_GHSL_1385_MONOMER_3367 or MetaCyc_GHSL_1385_MONOMER_3368 or MetaCyc_GHSL_1385_MONOMER_3369 or MetaCyc_GHSL_1385_MONOMER_3370 or MetaCyc_GHSL_1385_MONOMER_3371 or MetaCyc_GHSL_1385_MONOMER_3372 or MetaCyc_GHSL_1385_MONOMER_3373 or MetaCyc_GHSL_1385_MONOMER_3374 or MetaCyc_GHSL_1385_MONOMER_3375 or MetaCyc_GHSL_1385_MONOMER_3376 or MetaCyc_GHSL_1385_MONOMER_3377 or MetaCyc_GHSL_1385_MONOMER_3378 or MetaCyc_GHSL_1385_MONOMER_3379 or MetaCyc_GHSL_1385_MONOMER_3380 or MetaCyc_GHSL_1385_MONOMER_3381 or MetaCyc_GHSL_1385_MONOMER_3382 or MetaCyc_GHSL_1385_MONOMER_3383 or MetaCyc_GHSL_1385_MONOMER_3384 or MetaCyc_GHSL_1385_MONOMER_3385 or MetaCyc_GHSL_1385_MONOMER_3386 or MetaCyc_GHSL_1385_MONOMER_3387 or MetaCyc_GHSL_1385_MONOMER_3388 or MetaCyc_GHSL_1385_MONOMER_3389 or MetaCyc_GHSL_1385_MONOMER_3390 or MetaCyc_GHSL_1385_MONOMER_3391 or MetaCyc_GHSL_1385_MONOMER_3392 or MetaCyc_GHSL_1385_MONOMER_3393 or MetaCyc_GHSL_1385_MONOMER_3394 or MetaCyc_GHSL_1385_MONOMER_3395 or MetaCyc_GHSL_1385_MONOMER_3396 or MetaCyc_GHSL_1385_MONOMER_3397 or MetaCyc_GHSL_1385_MONOMER_3398 or MetaCyc_GHSL_1385_MONOMER_3399 or MetaCyc_GHSL_1385_MONOMER_3400 or MetaCyc_GHSL_1385_MONOMER_3401 or MetaCyc_GHSL_1385_MONOMER_3402 or MetaCyc_GHSL_1385_MONOMER_3403 or MetaCyc_GHSL_1385_MONOMER_3404 or MetaCyc_GHSL_1385_MONOMER_3405 or MetaCyc_GHSL_1385_MONOMER_3406 or MetaCyc_GHSL_1385_MONOMER_3407 or MetaCyc_GHSL_1385_MONOMER_3408 or MetaCyc_GHSL_1385_MONOMER_3409 or MetaCyc_GHSL_1385_MONOMER_3410 or MetaCyc_GHSL_1385_MONOMER_3411 or MetaCyc_GHSL_1385_MONOMER_3412 or MetaCyc_GHSL_1385_MONOMER_3413 or MetaCyc_GHSL_1385_MONOMER_3414 or MetaCyc_GHSL_1385_MONOMER_3415 or MetaCyc_GHSL_1385_MONOMER_3416 or MetaCyc_GHSL_1385_MONOMER_3417 or MetaCyc_GHSL_1385_MONOMER_3418 or MetaCyc_GHSL_1385_MONOMER_3419 or MetaCyc_GHSL_1385_MONOMER_3420 or MetaCyc_GHSL_1385_MONOMER_3421 or MetaCyc_GHSL_1385_MONOMER_3422 or MetaCyc_GHSL_1385_MONOMER_3423 or MetaCyc_GHSL_1385_MONOMER_3424 or MetaCyc_GHSL_1385_MONOMER_3425 or MetaCyc_GHSL_1385_MONOMER_3426 or MetaCyc_GHSL_1385_MONOMER_3427 or MetaCyc_GHSL_1385_MONOMER_3428 or MetaCyc_GHSL_1385_MONOMER_3429 or MetaCyc_GHSL_1385_MONOMER_3430 or MetaCyc_GHSL_1385_MONOMER_3431 or MetaCyc_GHSL_1385_MONOMER_3432 or MetaCyc_GHSL_1385_MONOMER_3433 or MetaCyc_GHSL_1385_MONOMER_3434 or MetaCyc_GHSL_1385_MONOMER_3435 or MetaCyc_GHSL_1385_MONOMER_3436 or MetaCyc_GHSL_1385_MONOMER_3437 or MetaCyc_GHSL_1385_MONOMER_3438 or MetaCyc_GHSL_1385_MONOMER_3439 or MetaCyc_GHSL_1385_MONOMER_3440 or MetaCyc_GHSL_1385_MONOMER_3441 or MetaCyc_GHSL_1385_MONOMER_3442 or MetaCyc_GHSL_1385_MONOMER_3443 or MetaCyc_GHSL_1385_MONOMER_3444 or MetaCyc_GHSL_1385_MONOMER_3445 or MetaCyc_GHSL_1385_MONOMER_3446 or MetaCyc_GHSL_1385_MONOMER_3447 or MetaCyc_GHSL_1385_MONOMER_3448 or MetaCyc_GHSL_1385_MONOMER_3449 or MetaCyc_GHSL_1385_MONOMER_3450 or MetaCyc_GHSL_1385_MONOMER_3451 or MetaCyc_GHSL_1385_MONOMER_3452 or MetaCyc_GHSL_1385_MONOMER_3453 or MetaCyc_GHSL_1385_MONOMER_3454 or MetaCyc_GHSL_1385_MONOMER_3455 or MetaCyc_GHSL_1385_MONOMER_3456 or MetaCyc_GHSL_1385_MONOMER_3457 or MetaCyc_GHSL_1385_MONOMER_3458 or MetaCyc_GHSL_1385_MONOMER_3459 or MetaCyc_GHSL_1385_MONOMER_3460 or MetaCyc_GHSL_1385_MONOMER_3461 or MetaCyc_GHSL_1385_MONOMER_3462 or MetaCyc_GHSL_1385_MONOMER_3463 or MetaCyc_GHSL_1385_MONOMER_3464 or MetaCyc_GHSL_1385_MONOMER_3465 or MetaCyc_GHSL_1385_MONOMER_3466 or MetaCyc_GHSL_1385_MONOMER_3467 or MetaCyc_GHSL_1385_MONOMER_3468 or MetaCyc_GHSL_1385_MONOMER_3469 or MetaCyc_GHSL_1385_MONOMER_3470 or MetaCyc_GHSL_1385_MONOMER_3471 or MetaCyc_GHSL_1385_MONOMER_3472 or MetaCyc_GHSL_1385_MONOMER_3473 or MetaCyc_GHSL_1385_MONOMER_3474 or MetaCyc_GHSL_1385_MONOMER_3475 or MetaCyc_GHSL_1385_MONOMER_3476 or MetaCyc_GHSL_1385_MONOMER_3477 or MetaCyc_GHSL_1385_MONOMER_3478 or MetaCyc_GHSL_1385_MONOMER_3479 or MetaCyc_GHSL_1385_MONOMER_3480 or MetaCyc_GHSL_1385_MONOMER_3481 or MetaCyc_GHSL_1385_MONOMER_3482 or MetaCyc_GHSL_1385_MONOMER_3483 or MetaCyc_GHSL_1385_MONOMER_3484 or MetaCyc_GHSL_1385_MONOMER_3485 or MetaCyc_GHSL_1385_MONOMER_3486 or MetaCyc_GHSL_1385_MONOMER_3487 or MetaCyc_GHSL_1385_MONOMER_3488 or MetaCyc_GHSL_1385_MONOMER_3489 or MetaCyc_GHSL_1385_MONOMER_3490 or MetaCyc_GHSL_1385_MONOMER_3491 or MetaCyc_GHSL_1385_MONOMER_3492 or MetaCyc_GHSL_1385_MONOMER_3493 or MetaCyc_GHSL_1385_MONOMER_3494 or MetaCyc_GHSL_1385_MONOMER_3495 or MetaCyc_GHSL_1385_MONOMER_3496 or MetaCyc_GHSL_1385_MONOMER_3497 or MetaCyc_GHSL_1385_MONOMER_3498 or MetaCyc_GHSL_1385_MONOMER_3499 or MetaCyc_GHSL_1385_MONOMER_3500 or MetaCyc_GHSL_1385_MONOMER_3501 or MetaCyc_GHSL_1385_MONOMER_3502 or MetaCyc_GHSL_1385_MONOMER_3503 or MetaCyc_GHSL_1385_MONOMER_3504 or MetaCyc_GHSL_1385_MONOMER_3505 or MetaCyc_GHSL_1385_MONOMER_3506 or MetaCyc_GHSL_1385_MONOMER_3507 or MetaCyc_GHSL_1385_MONOMER_3508 or MetaCyc_GHSL_1385_MONOMER_3509 or MetaCyc_GHSL_1385_MONOMER_3510 or MetaCyc_GHSL_1385_MONOMER_3511 or MetaCyc_GHSL_1385_MONOMER_3512 or MetaCyc_GHSL_1385_MONOMER_3513 or MetaCyc_GHSL_1385_MONOMER_3514 or MetaCyc_GHSL_1385_MONOMER_3515 or MetaCyc_GHSL_1385_MONOMER_3516 or MetaCyc_GHSL_1385_MONOMER_3517 or MetaCyc_GHSL_1385_MONOMER_3518 or MetaCyc_GHSL_1385_MONOMER_3519 or MetaCyc_GHSL_1385_MONOMER_3520 or MetaCyc_GHSL_1385_MONOMER_3521 or MetaCyc_GHSL_1385_MONOMER_3522 or MetaCyc_GHSL_1385_MONOMER_3523 or MetaCyc_GHSL_1385_MONOMER_3524 or MetaCyc_GHSL_1385_MONOMER_3525 or MetaCyc_GHSL_1385_MONOMER_3526 or MetaCyc_GHSL_1385_MONOMER_3527 or MetaCyc_GHSL_1385_MONOMER_3528 or MetaCyc_GHSL_1385_MONOMER_3529 or MetaCyc_GHSL_1385_MONOMER_3530 or MetaCyc_GHSL_1385_MONOMER_3531 or MetaCyc_GHSL_1385_MONOMER_3532 or MetaCyc_GHSL_1385_MONOMER_3533 or MetaCyc_GHSL_1385_MONOMER_3534 or MetaCyc_GHSL_1385_MONOMER_3535 or MetaCyc_GHSL_1385_MONOMER_3536 or MetaCyc_GHSL_1385_MONOMER_3537 or MetaCyc_GHSL_1385_MONOMER_3538 or MetaCyc_GHSL_1385_MONOMER_3539 or MetaCyc_GHSL_1385_MONOMER_3540 or MetaCyc_GHSL_1385_MONOMER_3541 or MetaCyc_GHSL_1385_MONOMER_3542 or MetaCyc_GHSL_1385_MONOMER_3543 or MetaCyc_GHSL_1385_MONOMER_3544 or MetaCyc_GHSL_1385_MONOMER_3545 or MetaCyc_GHSL_1385_MONOMER_3546 or MetaCyc_GHSL_1385_MONOMER_3547 or MetaCyc_GHSL_1385_MONOMER_3548 or MetaCyc_GHSL_1385_MONOMER_3549 or MetaCyc_GHSL_1385_MONOMER_3550 or MetaCyc_GHSL_1385_MONOMER_3551 or MetaCyc_GHSL_1385_MONOMER_3552 or MetaCyc_GHSL_1385_MONOMER_3553 or MetaCyc_GHSL_1385_MONOMER_3554 or MetaCyc_GHSL_1385_MONOMER_3555 or MetaCyc_GHSL_1385_MONOMER_3556 or MetaCyc_GHSL_1385_MONOMER_3557 or MetaCyc_GHSL_1385_MONOMER_3558 or MetaCyc_GHSL_1385_MONOMER_3559 or MetaCyc_GHSL_1385_MONOMER_3560 or MetaCyc_GHSL_1385_MONOMER_3561 or MetaCyc_GHSL_1385_MONOMER_3562 or MetaCyc_GHSL_1385_MONOMER_3563 or MetaCyc_GHSL_1385_MONOMER_3564 or MetaCyc_GHSL_1385_MONOMER_3565 or MetaCyc_GHSL_1385_MONOMER_3566 or MetaCyc_GHSL_1385_MONOMER_3567 or MetaCyc_GHSL_1385_MONOMER_3568 or MetaCyc_GHSL_1385_MONOMER_3569 or MetaCyc_GHSL_1385_MONOMER_3570 or MetaCyc_GHSL_1385_MONOMER_3571 or MetaCyc_GHSL_1385_MONOMER_3572 or MetaCyc_GHSL_1385_MONOMER_3573 or MetaCyc_GHSL_1385_MONOMER_3574 or MetaCyc_GHSL_1385_MONOMER_3575 or MetaCyc_GHSL_1385_MONOMER_3576 or MetaCyc_GHSL_1385_MONOMER_3577 or MetaCyc_GHSL_1385_MONOMER_3578 or MetaCyc_GHSL_1385_MONOMER_3579 or MetaCyc_GHSL_1385_MONOMER_3580 or MetaCyc_GHSL_1385_MONOMER_3581 or MetaCyc_GHSL_1385_MONOMER_3582 or MetaCyc_GHSL_1385_MONOMER_3583 or MetaCyc_GHSL_1385_MONOMER_3584 or MetaCyc_GHSL_1385_MONOMER_3585 or MetaCyc_GHSL_1385_MONOMER_3586 or MetaCyc_GHSL_1385_MONOMER_3587 or MetaCyc_GHSL_1385_MONOMER_3588 or MetaCyc_GHSL_1385_MONOMER_3589 or MetaCyc_GHSL_1385_MONOMER_3590 or MetaCyc_GHSL_1385_MONOMER_3591 or MetaCyc_GHSL_1385_MONOMER_3592 or MetaCyc_GHSL_1385_MONOMER_3593 or MetaCyc_GHSL_1385_MONOMER_3594 or MetaCyc_GHSL_1385_MONOMER_3595 or MetaCyc_GHSL_1385_MONOMER_3596 or MetaCyc_GHSL_1385_MONOMER_3597 or MetaCyc_GHSL_1385_MONOMER_3598 or MetaCyc_GHSL_1385_MONOMER_3599 or MetaCyc_GHSL_1385_MONOMER_3600 or MetaCyc_GHSL_1385_MONOMER_3601 or MetaCyc_GHSL_1385_MONOMER_3602 or MetaCyc_GHSL_1385_MONOMER_3603 or MetaCyc_GHSL_1385_MONOMER_3604 or MetaCyc_GHSL_1385_MONOMER_3605 or MetaCyc_GHSL_1385_MONOMER_3606 or MetaCyc_GHSL_1385_MONOMER_3607 or MetaCyc_GHSL_1385_MONOMER_3608 or MetaCyc_GHSL_1385_MONOMER_3609 or MetaCyc_GHSL_1385_MONOMER_3610 or MetaCyc_GHSL_1385_MONOMER_3611 or MetaCyc_GHSL_1385_MONOMER_3612 or MetaCyc_GHSL_1385_MONOMER_3613 or MetaCyc_GHSL_1385_MONOMER_3614 or MetaCyc_GHSL_1385_MONOMER_3615 or MetaCyc_GHSL_1385_MONOMER_3616 or MetaCyc_GHSL_1385_MONOMER_3617 or MetaCyc_GHSL_1385_MONOMER_3618 or MetaCyc_GHSL_1385_MONOMER_3619 or MetaCyc_GHSL_1385_MONOMER_3620 or MetaCyc_GHSL_1385_MONOMER_3621 or MetaCyc_GHSL_1385_MONOMER_3622 or MetaCyc_GHSL_1385_MONOMER_3623 or MetaCyc_GHSL_1385_MONOMER_3624 or MetaCyc_GHSL_1385_MONOMER_3625 or MetaCyc_GHSL_1385_MONOMER_3626 or MetaCyc_GHSL_1385_MONOMER_3627 or MetaCyc_GHSL_1385_MONOMER_3628 or MetaCyc_GHSL_1385_MONOMER_3629 or MetaCyc_GHSL_1385_MONOMER_3630 or MetaCyc_GHSL_1385_MONOMER_3631 or MetaCyc_GHSL_1385_MONOMER_3632 or MetaCyc_GHSL_1385_MONOMER_3633 or MetaCyc_GHSL_1385_MONOMER_3634 or MetaCyc_GHSL_1385_MONOMER_3635 or MetaCyc_GHSL_1385_MONOMER_3636 or MetaCyc_GHSL_1385_MONOMER_3637 or MetaCyc_GHSL_1385_MONOMER_3638 or MetaCyc_GHSL_1385_MONOMER_3639 or MetaCyc_GHSL_1385_MONOMER_3640 or MetaCyc_GHSL_1385_MONOMER_3641 or MetaCyc_GHSL_1385_MONOMER_3642 or MetaCyc_GHSL_1385_MONOMER_3643